Pyruvate metabolism in Helicobacter pylori (strain F16)
Subsystem of Path2Models BMID000000142652, a genome-scale metabolic model of Helicobacter pylori (strain F16). It holds 20 reactions and 23 genes.
The model assigns no subsystems; reactions are grouped by the KEGG pathway of their KEGG reaction, so a group may be only a fragment of its pathway. Arrows are two-way because the pipeline did not curate directions.

- CoA + acetoacetyl-CoA(4-) <=> 2 acetyl-CoA(4-) in the intracellular. Acetyl-CoA:acetyl-CoA C-acetyltransferase (EC 2.3.1.16, 2.3.1.9), encoded by HPF16_0702.
- H(+) + CO(2) + reduced ferredoxin + acetyl-CoA(4-) <=> CoA + oxidized ferredoxin + pyruvate in the intracellular. pyruvate:ferredoxin 2-oxidoreductase (CoA-acetylating) (EC 1.2.7.-, 1.2.7.1), encoded by HPF16_1051 or HPF16_1052 or HPF16_1053 or HPF16_1054.
- H2O + pyruvate + ATP <=> 2 H(+) + AMP + phosphoenolpyruvate + phosphate in the intracellular. ATP:pyruvate,water phosphotransferase (EC 2.7.9.2), encoded by HPF16_0132.
- pyruvate + ATP <=> H(+) + ADP + phosphoenolpyruvate in the intracellular. ATP:pyruvate 2-O-phosphotransferase (EC 2.7.1.40), encoded by HPF16_0204 or HPF16_0132.
- pyruvate + ribonucleoside triphosphate <=> ribonucleoside diphosphate + phosphoenolpyruvate in the intracellular. NTP:pyruvate O2-phosphotransferase (EC 2.7.1.40), encoded by HPF16_0132.
- CoA + pyruvate <=> acetyl-CoA(4-) + formate in the intracellular. Acetyl-CoA:formate C-acetyltransferase (EC 1.97.1.4, 2.3.1.54), encoded by HPF16_1051 or HPF16_1052 or HPF16_1053 or HPF16_1054.
- CoA + acetyl phosphate(2-) <=> acetyl-CoA(4-) + phosphate in the intracellular. acetyl-CoA:phosphate acetyltransferase (EC 2.3.1.8), encoded by HPF16_0886.
- H(+) + AMP + acetyl-CoA(4-) <=> CoA + acetyl AMP in the intracellular. acetyl adenylate:CoA acetyltransferase (EC 6.2.1.1), encoded by HPF16_0406.
- H(+) + acetate + ATP <=> diphosphate(3-) + acetyl AMP in the intracellular. ATP:acetate adenylyltransferase (EC 6.2.1.1), encoded by HPF16_0406.
- acetyl phosphate(2-) + phosphate <=> diphosphate(3-) + acetate in the intracellular. diphosphate:acetate phosphotransferase (EC 2.7.2.12), encoded by HPF16_0885.
- acetyl phosphate(2-) + ADP <=> acetate + ATP in the intracellular. ATP:acetate phosphotransferase (EC 2.7.2.1, 2.7.2.15), encoded by HPF16_0885.
- CoA + acetate + ATP <=> acetyl-CoA(4-) + ADP + phosphate in the intracellular. Acetate:CoA ligase (ADP-forming) (EC 6.2.1.13), encoded by HPF16_0406.
- H(+) + malonyl-CoA(5-) + ADP + phosphate <=> acetyl-CoA(4-) + ATP + bicarbonate in the intracellular. Acetyl-CoA:carbon-dioxide ligase (ADP-forming) (EC 6.4.1.2), encoded by HPF16_0801 or HPF16_0929 or HPF16_1026 or HPF16_1027.
- dihydrolipoylprotein + acetyl-CoA(4-) <=> CoA + [Dihydrolipoyllysine-residue acetyltransferase] S-acetyldihydrolipoyllysine in the intracellular. acetyl-CoA:enzyme N6-(dihydrolipoyl)lysine S-acetyltransferase (EC 2.3.1.12), encoded by HPF16_1051 or HPF16_1052 or HPF16_1053 or HPF16_1054.
- H(+) + [Dihydrolipoyllysine-residue acetyltransferase] S-acetyldihydrolipoyllysine + Thiamine diphosphate <=> 2-Hydroxyethyl-ThPP + Enzyme N6-(lipoyl)lysine in the intracellular. R03270 (EC 1.2.4.1), encoded by HPF16_1051 or HPF16_1052 or HPF16_1053 or HPF16_1054.
- H(+) + H(+) + pyruvate + Thiamine diphosphate <=> CO(2) + 2-Hydroxyethyl-ThPP in the intracellular. pyruvate:thiamin diphosphate acetaldehydetransferase (decarboxylating) (EC 1.2.4.1, 2.2.1.6, 4.1.1.1), encoded by HPF16_1051 or HPF16_1052 or HPF16_1053 or HPF16_1054.
- H(+) + NADH(2-) + Enzyme N6-(lipoyl)lysine <=> dihydrolipoylprotein + NAD(+) in the intracellular. enzyme N6-(dihydrolipoyl)lysine:NAD+ oxidoreductase (EC 1.8.1.4), encoded by HPF16_0767 or HPF16_0768 or HPF16_0769 or HPF16_0770 or HPF16_1051 or HPF16_1052 or HPF16_1053 or HPF16_1054.
- succinate(2-) + Ubiquinone <=> Ubiquinol + fumarate(2-) in the intracellular. Succinate:ubiquinone oxidoreductase (EC 1.3.5.1), encoded by HPF16_0197 or HPF16_0198 or HPF16_0199.
- H2O + fumarate(2-) <=> (S)-malate in the intracellular. (S)-malate hydro-lyase (fumarate-forming) (EC 4.2.1.2), encoded by HPF16_1256.
- H(+) + FAD + (S)-malate <=> H(+) + FADH2 + oxaloacetate in the intracellular. (S)-Malate:(acceptor) oxidoreductase (EC 1.1.5.4, 1.1.99.16), encoded by HPF16_0099.

Genes: HPF16_1051, HPF16_1052, HPF16_1053, HPF16_1054, HPF16_1256, HPF16_0702, HPF16_0886, HPF16_0885, HPF16_0132, HPF16_0099, HPF16_0406, HPF16_0801, HPF16_0929, HPF16_1026, HPF16_1027, HPF16_0204, HPF16_0767, HPF16_0768, HPF16_0769, HPF16_0770, HPF16_0197, HPF16_0198, HPF16_0199